# Cardiolipin Biosynthesis CL(14:0/16:0/18:2(9Z,12Z)/22:5(7Z,10Z,13Z,16Z,19Z)) (SMP0274212)

Organism: Mus musculus
Category: Metabolite Pathway / Metabolic

## Summary
Cardiolipin (CL) is an important component of the inner mitochondrial membrane where it constitutes about 20% of the total lipid composition. It is essential for the optimal function of numerous enzymes that are involved in mitochondrial energy metabolism (Wikipedia). Cardiolipin biosynthesis occurs mainly in the mitochondria, but there also exists an alternative synthesis route for CDP-diacylglycerol that takes place in the endoplasmic reticulum. This second route may supplement this pathway. All membrane-localized enzymes are coloured dark green in the image. First, dihydroxyacetone phosphate (or glycerone phosphate) from glycolysis is used by the cytosolic enzyme glycerol-3-phosphate dehydrogenase [NAD(+)] to synthesize sn-glycerol 3-phosphate. Second, the mitochondrial outer membrane enzyme glycerol-3-phosphate acyltransferase esterifies an acyl-group to the sn-1 position of sn-glycerol 3-phosphate to form 1-acyl-sn-glycerol 3-phosphate (lysophosphatidic acid or LPA). Third, the enzyme 1-acyl-sn-glycerol-3-phosphate acyltransferase converts LPA into phosphatidic acid (PA or 1,2-diacyl-sn-glycerol 3-phosphate) by esterifying an acyl-group to the sn-2 position of the glycerol backbone. PA is then transferred to the inner mitochondrial membrane to continue cardiolipin synthesis. Fourth, magnesium-dependent phosphatidate cytidylyltransferase catalyzes the conversion of PA into CDP-diacylglycerol. Fifth, CDP-diacylglycerol--glycerol-3-phosphate 3-phosphatidyltransferase synthesizes phosphatidylglycerophosphate (PGP). Sixth, phosphatidylglycerophosphatase and protein-tyrosine phosphatase dephosphorylates PGP to form phosphatidylglycerol (PG). Last, cardiolipin synthase catalyzes the synthesis of cardiolipin by transferring a phosphatidyl group from a second CDP-diacylglycerol to PG. It requires a divalent metal cation cofactor.

## References
PMID 3027100, PMID 3755721, PMID 3015943, PMID 1721057, PMID 16682971, PMID 16141072